One subsystem of Pseudomonas_fluorescens_SBW25_SEED_model (auz107/DS_Lab), a genome-scale metabolic model of Pseudomonas fluorescens: 10 reactions and 11 genes.
The model file names no subsystems; reactions are grouped by the subsystem or pathway that their identifiers have in BiGG, VMH, KEGG or MetaCyc, so a group may be only a fragment of its pathway.

1. S Lactoylglutathione methylglyoxal lyase isomerizing, EC 4.4.1.5
   (R)-S-Lactoylglutathione ⇌ GSH + 2-Oxopropanal  (cytosol_0)
   Genes: kb|g.392.peg.2884

2. L-Malate glyoxylate-lyase (CoA-acetylating), EC 2.3.3.9
   H2O + Glyoxalate + Acetyl-CoA → L-Malate + H+ + CoA  (cytosol_0)
   Genes: kb|g.392.peg.5995

3. (S)-Malate:NADP+ oxidoreductase(oxaloacetate-decarboxylating), EC 4.1.1.3
   L-Malate + NADP → Pyruvate + CO2 + NADPH  (cytosol_0)
   Genes: kb|g.392.peg.5838

4. Lactate ferricytochrome c 2 oxidoreductase, EC 1.1.2.5
   2 Cytochrome c3+ + D-Lactate ⇌ 2 H+ + Pyruvate + 2 Cytochrome c2+  (cytosol_0)
   Genes: kb|g.392.peg.3869

5. ATP:pyruvate,water phosphotransferase, EC 2.7.9.2
   ATP + Pyruvate + H2O → H+ + AMP + Phosphate + Phosphoenolpyruvate  (cytosol_0)
   Genes: kb|g.392.peg.4711

6. Orthophosphate:oxaloacetate carboxyl-lyase (phosphorylating), EC 4.1.1.31
   2 H+ + Oxaloacetate + Phosphate ⇌ H2O + CO2 + Phosphoenolpyruvate  (cytosol_0)
   Genes: kb|g.392.peg.614

7. (S)-Lactate:ferricytochrome-c 2-oxidoreductase, EC 1.1.2.3
   L-Lactate + 2 Cytochrome c3+ ⇌ 2 H+ + Pyruvate + 2 Cytochrome c2+  (cytosol_0)
   Genes: kb|g.392.peg.3945 or kb|g.392.peg.3392

8. Lactate NAD oxidoreductase, EC 1.1.1.28
   NAD + D-Lactate ⇌ H+ + Pyruvate + NADH  (cytosol_0)
   Genes: kb|g.392.peg.3869

9. (S)-Malate:(acceptor) oxidoreductase, EC 1.1.99.16
   L-Malate + FAD ⇌ Oxaloacetate + FADH2  (cytosol_0)
   Genes: kb|g.392.peg.733 or kb|g.392.peg.973

10. S-(2-Hydroxyacyl)glutathione hydrolase, EC 3.1.2.6
   H2O + (R)-S-Lactoylglutathione → H+ + GSH + D-Lactate  (cytosol_0)
   Genes: kb|g.392.peg.2108

Genes: kb|g.392.peg.2884, kb|g.392.peg.5995, kb|g.392.peg.2108, kb|g.392.peg.5838, kb|g.392.peg.614, kb|g.392.peg.3869, kb|g.392.peg.4711, kb|g.392.peg.3945, kb|g.392.peg.3392, kb|g.392.peg.733, kb|g.392.peg.973

Subsystem: Pyruvate metabolism